One subsystem of KBase model GCF_000019285.1, a genome-scale metabolic model of Francisella philomiragia subsp. philomiragia ATCC 25017: 5 reactions and 5 genes.
The model file names no subsystems; reactions are grouped by the subsystem or pathway that their identifiers have in BiGG, VMH, KEGG or MetaCyc, so a group may be only a fragment of its pathway.

- S-Adenosyl-L-methionine + S + Dethiobiotin → L-Methionine + H+ + BIOT + 5'-Deoxyadenosine in the cytosol. Biotin synthase (EC 2.8.1.6), encoded by FPHI_RS09310.
- NADH + H+ + 2-C-methyl-D-erythritol2-4-cyclodiphosphate → H2O + NAD + 1-Hydroxy-2-methyl-2-butenyl 4-diphosphate in the cytosol. 2C-methyl-D-erythritol 2,4 cyclodiphosphate dehydratase, encoded by FPHI_RS00155.
- ATP + L-Tyrosine + L-Cysteine + 1-deoxy-D-xylulose5-phosphate → H2O + CO2 + PPi + AMP + L-Alanine + 2 H+ + 4-Methyl-5--2-phosphoethyl-thiazole + 4-Hydroxy-benzylalcohol in the cytosol. thiazole phosphate synthesis, encoded by FPHI_RS07470 and FPHI_RS00425 and FPHI_RS00415.
- S-Adenosyl-L-methionine + 2-Demethylmenaquinone 8 → S-Adenosyl-homocysteine + H+ + Menaquinone 8 in the cytosol. S-adenosylmethione:2-demethylmenaquinone methyltransferase, no gene assigned.
- H2O + NAD + AIR → NADH + 2 Formate + 4 H+ + 4-Amino-5-phosphomethyl-2-methylpyrimidine in the cytosol. 4-amino-2-methyl-5-phosphomethylpyrimidine synthetase, no gene assigned.

Genes: FPHI_RS09310, FPHI_RS00155, FPHI_RS07470, FPHI_RS00425, FPHI_RS00415

Subsystem: Cofactor and Prosthetic Group Biosynthesis